One subsystem of 380_genome (pavan-kumar-s/community_modelling), a genome-scale metabolic model of an organism or community that the file does not name: 22 reactions and 4 genes.

- CoA + 3-Oxoadipyl-CoA => Acetyl-CoA + Succinyl-CoA in the cytosol. Succinyl-CoA:acetyl-CoA C-acyltransferase (EC 2.3.1.9, 2.3.1.16), encoded by NODE_1_46830_45661 or NODE_2_481451_482608 or NODE_2_312418_313575.
- Acetyl-CoA + Propionyl-CoA <=> CoA + 2-Methylacetoacetyl-CoA in the cytosol. acetyl-CoA:propanoyl-CoA 2-C-acetyltransferase (EC 2.3.1.9, 2.3.1.16), encoded by NODE_1_46830_45661 or NODE_2_481451_482608 or NODE_2_312418_313575.
- Acetyl-CoA + Butyryl-CoA <=> CoA + 3-Oxohexanoyl-CoA in the cytosol. butanoyl-CoA:acetyl-CoA C-butanoyltransferase (EC 2.3.1.9, 2.3.1.16), encoded by NODE_1_46830_45661 or NODE_2_481451_482608 or NODE_2_312418_313575.
- Acetyl-CoA + Octanoyl-CoA <=> CoA + 3-Oxodecanoyl-CoA in the cytosol. Octanoyl-CoA:acetyl-CoA C-acyltransferase (EC 2.3.1.9, 2.3.1.16), encoded by NODE_1_46830_45661 or NODE_2_481451_482608 or NODE_2_312418_313575.
- Acetyl-CoA + Myristoyl-CoA <=> CoA + 3-Oxopalmitoyl-CoA in the cytosol. myristoyl-CoA:acetylCoA C-myristoyltransferase (EC 2.3.1.9, 2.3.1.16), encoded by NODE_1_46830_45661 or NODE_2_481451_482608 or NODE_2_312418_313575.
- Acetyl-CoA + Decanoyl-CoA <=> CoA + 3-Oxododecanoyl-CoA in the cytosol. Decanoyl-CoA:acetyl-CoA C-acyltransferase (EC 2.3.1.9, 2.3.1.16), encoded by NODE_1_46830_45661 or NODE_2_481451_482608 or NODE_2_312418_313575.
- Acetyl-CoA + Hexanoyl-CoA <=> CoA + 3-Oxooctanoyl-CoA in the cytosol. Hexanoyl-CoA:acetyl-CoA C-acyltransferase (EC 2.3.1.9, 2.3.1.16), encoded by NODE_1_46830_45661 or NODE_2_481451_482608 or NODE_2_312418_313575.
- CoA + Benzoyl acetyl-CoA <=> H+ + Acetyl-CoA + Benzoyl-CoA in the cytosol. rxn03796 (EC 2.3.1.9, 2.3.1.16), encoded by NODE_1_46830_45661 or NODE_2_481451_482608 or NODE_2_312418_313575.
- Acetyl-CoA + Acyl-CoA <=> CoA + 3-Oxoacyl-CoA in the cytosol. Acyl-CoA:acetyl-CoA C-acyltransferase (EC 2.3.1.9, 2.3.1.16), encoded by NODE_1_46830_45661 or NODE_2_481451_482608 or NODE_2_312418_313575.
- Acetyl-CoA + Lauroyl-CoA <=> CoA + 3-Oxotetradecanoyl-CoA in the cytosol. Lauroyl-CoA:acetyl-CoA C-acyltransferase (EC 2.3.1.9, 2.3.1.16), encoded by NODE_1_46830_45661 or NODE_2_481451_482608 or NODE_2_312418_313575.
- Acetyl-CoA + OPC6-CoA <=> CoA + 3-Oxo-OPC8-CoA in the cytosol. rxn07681 (EC 2.3.1.9, 2.3.1.16), encoded by NODE_1_46830_45661 or NODE_2_481451_482608 or NODE_2_312418_313575.
- Acetyl-CoA + OPC4-CoA <=> CoA + 3-Oxo-OPC6-CoA in the cytosol. rxn07685 (EC 2.3.1.9, 2.3.1.16), encoded by NODE_1_46830_45661 or NODE_2_481451_482608 or NODE_2_312418_313575.
- Acetyl-CoA + (+)-7-Isojasmonic acid CoA <=> CoA + 3-Oxo-OPC4-CoA in the cytosol. rxn07689 (EC 2.3.1.9, 2.3.1.16), encoded by NODE_1_46830_45661 or NODE_2_481451_482608 or NODE_2_312418_313575.
- Acetyl-CoA + (4Z,7Z,10Z,13Z,16Z,19Z)-Docosahexaenoyl-CoA <=> CoA + (6Z,9Z,12Z,15Z,18Z,21Z)-3-Oxotetracosahexa-6,9,12,15,18,21-enoyl-CoA in the cytosol. rxn07727 (EC 2.3.1.9, 2.3.1.16), encoded by NODE_1_46830_45661 or NODE_2_481451_482608 or NODE_2_312418_313575.
- Acetyl-CoA + (4Z,7Z,10Z,13Z,16Z)-Docosapentaenoyl-CoA <=> CoA + (6Z,9Z,12Z,15Z,18Z)-3-Oxotetracosapenta-6,9,12,15,18-enoyl-CoA in the cytosol. rxn07743 (EC 2.3.1.9, 2.3.1.16), encoded by NODE_1_46830_45661 or NODE_2_481451_482608 or NODE_2_312418_313575.
- CoA + 7-Methyl-3-oxo-6-octenoyl-CoA <=> Acetyl-CoA + 5-Methylhex-4-enoyl-CoA in the cytosol. 7-methyl-3-oxo-6-octenoyl-CoA:acetyl-CoA C-acyltransferase (EC 2.3.1.9, 2.3.1.16), encoded by NODE_1_46830_45661 or NODE_2_481451_482608 or NODE_2_312418_313575.
- CoA + 5-Methyl-3-oxo-4-hexenoyl-CoA <=> H+ + Acetyl-CoA + Dimethylacryloyl-CoA in the cytosol. 3-methylcrotonyl-CoA:acetyl-CoA C-acyltransferase (EC 2.3.1.9, 2.3.1.16), encoded by NODE_1_46830_45661 or NODE_2_481451_482608 or NODE_2_312418_313575.
- CoA + 3-Oxostearoyl-CoA => H+ + Acetyl-CoA + Palmitoyl-CoA in the cytosol. 3-ketoacyl-CoA thiolase (EC 2.3.1.9, 2.3.1.16), encoded by NODE_1_46830_45661 or NODE_2_481451_482608 or NODE_2_312418_313575.
- Propionyl-CoA + Choloyl-CoA <=> CoA + 3alpha,7alpha,12alpha-Trihydroxy-5beta-24-oxocholestanoyl-CoA in the cytosol. 3alpha,7alpha,12alpha-trihydroxy-5beta-cholanoyl-CoA:propanoyl-CoA C-acyltransferase (EC 2.3.1.176, 2.3.1.154), encoded by NODE_1_46827_45652.
- CoA + 3alpha,7alpha-Dihydroxy-5beta-24-oxocholestanoyl-CoA => Propionyl-CoA + Chenodeoxyglycocholoyl-CoA in the cytosol. acetyl-CoA C-acyltransferase, putative / 3-ketoacyl-CoA thiolase, putative (EC 2.3.1.9, 2.3.1.16), encoded by NODE_1_46830_45661 or NODE_2_481451_482608 or NODE_2_312418_313575.
- Propionyl-CoA + 4,8,12-Trimethyltridecanoyl-CoA <=> CoA + 3-Oxopristanoyl-CoA in the cytosol. 4,8,12-Trimethyltridecanoyl-CoA:propanoyl-CoA C2-4,8,12-trimethyltridecanoyltransferase (EC 2.3.1.176, 2.3.1.154), encoded by NODE_1_46827_45652.
- Propionyl-CoA + Chenodeoxycholoyl-CoA <=> CoA + 3alpha,7alpha-Dihydroxy-5beta-24-oxocholestanoyl-CoA in the cytosol. Propanoyl-CoA:acetyl-CoA C-acyltransferase (EC 2.3.1.176, 2.3.1.154), encoded by NODE_1_46827_45652.

Subsystem: sitosterol degradation to androstenedione